One subsystem of Sphingomonas sp. Leaf257 (dtriadis/ModelSEEDpy), a genome-scale metabolic model of Sphingomonas sp. Leaf257: 11 reactions and 10 genes.
The model file names no subsystems; reactions are grouped by the subsystem or pathway that their identifiers have in BiGG, VMH, KEGG or MetaCyc, so a group may be only a fragment of its pathway.

- NAD + L-Malate <-> NADH + Oxaloacetate + H+ in the cytosol. (S)-malate:NAD+ oxidoreductase (EC 1.1.1.299, 1.1.1.37), encoded by ASF14_RS15595.
- H2O + Acetyl-CoA + Oxaloacetate -> CoA + H+ + Citrate in the cytosol. acetyl-CoA:oxaloacetate C-acetyltransferase (thioester-hydrolysing) (EC 2.3.3.1, 2.3.3.16, 2.3.3.3), encoded by ASF14_RS17525.
- Citrate <-> H2O + cis-Aconitate in the cytosol. citrate hydro-lyase (cis-aconitate-forming) (EC 4.2.1.3, 4.2.1.4), encoded by ASF14_RS09365.
- Isocitrate <-> H2O + cis-Aconitate in the cytosol. isocitrate hydro-lyase (cis-aconitate-forming) (EC 4.2.1.3), encoded by ASF14_RS09365.
- ATP + CoA + Succinate <-> ADP + Phosphate + Succinyl-CoA in the cytosol. Succinate:CoA ligase (ADP-forming) (EC 6.2.1.5), encoded by ASF14_RS19030 and ASF14_RS15605.
- Succinyl-CoA + Dihydrolipoamide <-> CoA + S-Succinyldihydrolipoamide in the cytosol. succinyl-CoA:enzyme N6-(dihydrolipoyl)lysine S-succinyltransferase (EC 2.3.1.61), encoded by ASF14_RS15615.
- Lipoamide + 3-Carboxy-1-hydroxypropyl-ThPP <-> TPP + S-Succinyldihydrolipoamide in the cytosol. 3-Carboxy-1-hydroxypropyl-ThPP:lipoamde (EC 1.2.4.2), encoded by ASF14_RS15610.
- 2-Oxoglutarate + TPP + H+ -> CO2 + 3-Carboxy-1-hydroxypropyl-ThPP in the cytosol. 2-Oxoglutarate:Thiamin diphosphate 2-oxidoreductase(decarboxylating (EC 1.2.4.2), encoded by ASF14_RS15610.
- L-Malate <-> H2O + Fumarate in the cytosol. (S)-malate hydro-lyase (fumarate-forming) (EC 4.2.1.2), encoded by ASF14_RS15025 or ASF14_RS06810.
- NADP + Isocitrate <-> NADPH + H+ + Oxalosuccinate in the cytosol. Isocitrate:NADP+ oxidoreductase (decarboxylating) (EC 1.1.1.42), encoded by ASF14_RS20220.
- H+ + Oxalosuccinate -> CO2 + 2-Oxoglutarate in the cytosol. oxalosuccinate carboxy-lyase (2-oxoglutarate-forming) (EC 1.1.1.42, 4.1.1.-), encoded by ASF14_RS20220.

Genes: ASF14_RS20220, ASF14_RS15610, ASF14_RS15615, ASF14_RS15595, ASF14_RS19030, ASF14_RS15605, ASF14_RS15025, ASF14_RS06810, ASF14_RS09365, ASF14_RS17525

Subsystem: Citrate cycle (TCA cycle)